AGORA2 Bacteroides vulgatus ERR2230095: Reactions with no subsystem
Organism: Bacteroides vulgatus ERR2230095
10 reactions and 2 genes.

1. ATP synthase (four protons for one ATP), periplasmatic
   ADP [cytosol] + 4 H+ [periplasm] + phosphate [cytosol] -> ATP [cytosol] + H2O [cytosol] + 3 H+ [cytosol]

2. cytochrome oxidase bd (ubiquinol-8: 2 protons), periplasmatic
   2 H+ [cytosol] + 0.5 O2 [cytosol] + Ubiquinol-8 [cytosol] -> H2O [cytosol] + 2 H+ [periplasm] + Ubiquinone-8 [cytosol]

3. hydrogen:ferredoxin oxidoreductase, EC 1.12.7.2
   Reduced ferredoxin -> Oxidized ferredoxin + Hydrogen  (cytosol)

4. hydrogenase (ubiquinone-8: 2 protons), periplasmatic
   Hydrogen [cytosol] + 2 H+ [cytosol] + Ubiquinone-8 [cytosol] -> 2 H+ [periplasm] + Ubiquinol-8 [cytosol]

5. NADH dehydrogenase (ubiquinone-8 ), EC 1.6.5.3
   H+ + NADH + Ubiquinone-8 -> NAD+ + Ubiquinol-8  (cytosol)
   Genes: ERR2230095.contigs.RAST.CDS.1625 or ERR2230095.contigs.RAST.CDS.3516

6. NADH dehydrogenase (ubiquinone-8 & 3.5 protons), periplasmatic
   4.5 H+ [cytosol] + NADH [cytosol] + Ubiquinone-8 [cytosol] -> 3.5 H+ [periplasm] + NAD+ [cytosol] + Ubiquinol-8 [cytosol]

7. NADH dehydrogenase (demethylmenaquinone-8 & 0 protons), EC 1.6.5.3
   2-Demethylmenaquinone 8 + H+ + NADH -> 2-Demethylmenaquinol 8 + NAD+  (cytosol)
   Genes: ERR2230095.contigs.RAST.CDS.1625 or ERR2230095.contigs.RAST.CDS.3516

8. cytochrome oxidase bd (menaquinol-8: 2 protons), periplasmatic
   2 H+ [cytosol] + Menaquinol 8 [cytosol] + 0.5 O2 [cytosol] -> H2O [cytosol] + 2 H+ [periplasm] + Menaquinone 8 [cytosol]

9. NADH dehydrogenase (menaquinone-8 & 0 protons), EC 1.6.5.3
   H+ + Menaquinone 8 + NADH -> Menaquinol 8 + NAD+  (cytosol)
   Genes: ERR2230095.contigs.RAST.CDS.3516 or ERR2230095.contigs.RAST.CDS.1625

10. bio1
   0.0030965 10-Formyltetrahydrofolate + 0.0030965 2-Demethylmenaquinone 8 + 0.0030965 5-Methyltetrahydrofolate + 0.0030965 acyl carrier protein + 0.025011 Peptidoglycan polymer (n subunits) + 0.0030965 Adenosylcobalamin + 0.42793 L-alanine + 0.0030965 S-Adenosyl-L-methionine + 0.2467 L-arginine + 0.20083 L-asparagine + 0.20083 L-aspartate + 40.1102 ATP + 0.0030965 calcium(2+) + 0.0030965 Chloride + 0.010648 cardiolipin (tetraoctadecanoyl, n-C18:0) + 0.010648 cardiolipin (14-methyl-hexadecanoyl, anteiso-C17) + 0.010648 cardiolipin (15-methyl-hexadecanoyl, iso-C17) + 0.0030965 CoA + 0.0030965 Co2+ + 0.025011 core oligosaccharide lipid A + 0.084104 CTP + 0.0030965 Cu2+ + 0.076147 L-cysteine + 0.018451 dATP + 0.013592 dCTP + 0.013592 dGTP + DNA replication + 0.02504 dTDP-L-rhamnose + 0.018451 dTTP + 0.0030965 FAD + 0.0030965 Fe2+ + 0.0030965 Fe3+ + 0.21909 L-glutamine + 0.21909 L-glutamate + 0.50987 Glycine + 0.0030965 Reduced glutathione + 0.13541 GTP + 35.5403 H2O + 0.079264 L-histidine + 0.2418 L-isoleucine + 0.0030965 potassium + 0.02504 KDO(2)-lipid IV(A) with laurate + 0.37539 L-leucine + 0.28544 L-lysine + 0.1278 L-methionine + 0.0030965 magnesium + 0.0030965 Mn2+ + 0.0030965 Menaquinone 8 + 0.0030965 NAD+ + 0.0030965 NADP+ + 0.010648 phosphatidylethanolamine (dioctadecanoyl, n-C18:0) + 0.010648 Phosphatidylethanolamine (14-methyl-hexadecanoyl, anteiso-C17) + 0.010648 Phosphatidylethanolamine (15-methyl-hexadecanoyl, iso-C17) + 0.010648 Phosphatidylglycerol (dioctadecanoyl, n-C18:0) + 0.010648 Phosphatidylglycerol (14-methyl-hexadecanoyl, anteiso-C17) + 0.010648 Phosphatidylglycerol (15-methyl-hexadecanoyl, iso-C17) + 0.15452 L-phenylalanine + 0.0030965 Protoheme + 0.18435 L-proline + Protein biosynthesis + 0.0030965 Putrescine + 0.0030965 Pyridoxal 5-phosphate + 0.0030965 Ubiquinone-8 + 0.0030965 Riboflavin + RNA transcription + 0.17946 L-serine + 0.0030965 Siroheme + 0.0030965 sulfate + 0.0030965 Spermidine + 0.0030965 5,6,7,8-Tetrahydrofolate + 0.0030965 Thiamine diphosphate + 0.21107 L-threonine + 0.047202 L-tryptophan + 0.12068 L-tyrosine + 0.025011 Undecaprenyl diphosphate + 0.090832 UTP + 0.35223 L-valine + 0.0030965 Zinc -> 0.025011 Peptidoglycan polymer (n-1 subunits) + 40 ADP + 0.0030965 apoprotein + Produced biomass + 0.0030965 Cobinamide + 0.0030965 5,6-Dimethylbenzimidazole + 40 H+ + 39.9969 phosphate + 0.48461 Diphosphate  (cytosol)